# Carbon metabolism - Bremia lactucae (lettuce downy mildew)
KEGG pathway blac01200
Organism: Bremia lactucae (lettuce downy mildew) (Eukaryotes > Protists > Stramenopiles > Oomycetes)
Derived from the reference map by orthology, which does not show that the pathway is active here.
Only part of this genome's gene assignments is listed here.
Class: Pathway map

Pentose phosphate pathway, non-oxidative phase, fructose-6P => ribose-5P (module M00007, complete in this genome)
Step 1: D-Fructose 6-phosphate + D-Glyceraldehyde 3-phosphate <=> D-Erythrose 4-phosphate + D-Xylulose 5-phosphate (R01067, EC 2.2.1.1). Catalysed by transketolase: CCR75_001176 (94344952).
Step 2: D-Erythrose 4-phosphate + D-Fructose 6-phosphate <=> Sedoheptulose 7-phosphate + D-Glyceraldehyde 3-phosphate. Sedoheptulose 7-phosphate + D-Glyceraldehyde 3-phosphate <=> D-Erythrose 4-phosphate + D-Fructose 6-phosphate (R08575, EC 2.2.1.2). Catalysed by transaldolase: CCR75_001222 (94344997).
Step 3: Sedoheptulose 7-phosphate + D-Glyceraldehyde 3-phosphate <=> D-Ribose 5-phosphate + D-Xylulose 5-phosphate (R01641, EC 2.2.1.1). Catalysed by transketolase: CCR75_001176.
Step 4: D-Xylulose 5-phosphate <=> D-Ribulose 5-phosphate. D-Ribulose 5-phosphate <=> D-Xylulose 5-phosphate (R01529, EC 5.1.3.1). Catalysed by ribulose-phosphate 3-epimerase: CCR75_003086 (94346854).
Step 5: D-Ribulose 5-phosphate <=> D-Ribose 5-phosphate. D-Ribose 5-phosphate <=> D-Ribulose 5-phosphate (R01056, EC 5.3.1.6). Catalysed by ribose 5-phosphate isomerase A: CCR75_003094 (94346862).

Glyoxylate cycle (module M00012, complete in this genome)
Step 1: Acetyl-CoA + Oxaloacetate <=> Citrate. Citrate + CoA <=> Acetyl-CoA + H2O + Oxaloacetate (R00351, EC 2.3.3.1). Catalysed by citrate synthase: CCR75_004496 (94348253).
Step 2: Citrate => cis-Aconitate. Citrate <=> cis-Aconitate + H2O (R01325, EC 4.2.1.3). Catalysed by aconitate hydratase: CCR75_009210 (94352924).
Step 3: cis-Aconitate => Isocitrate. Isocitrate <=> cis-Aconitate + H2O (R01900, EC 4.2.1.3). Catalysed by aconitate hydratase: CCR75_009210.
Step 4: Isocitrate => Glyoxylate. Isocitrate <=> Succinate + Glyoxylate (R00479, EC 4.1.3.1). Catalysed by isocitrate/methylisocitrate lyase: CCR75_004727 (94348484).
Step 5: Acetyl-CoA + Glyoxylate <=> (S)-Malate. (S)-Malate + CoA <=> Acetyl-CoA + H2O + Glyoxylate (R00472, EC 2.3.3.9). Catalysed by malate synthase: CCR75_009663 (94353373).
Step 6: (S)-Malate <=> Oxaloacetate. (S)-Malate + NAD+ <=> Oxaloacetate + NADH + H+ (R00342, EC 1.1.1.37). Catalysed by malate dehydrogenase: CCR75_003830 (94347594); malate dehydrogenase: CCR75_009452 (94353162).

Glycine cleavage system (module M00621, complete in this genome)
Step 1: Glycine + Lipoylprotein <=> [Protein]-S8-aminomethyldihydrolipoyllysine + CO2 (R03425, EC 1.4.4.2). Catalysed by glycine cleavage system P protein (glycine dehydrogenase): CCR75_006968 (94350703).
Step 2: [Protein]-S8-aminomethyldihydrolipoyllysine + Tetrahydrofolate <=> Dihydrolipoylprotein + 5,10-Methylenetetrahydrofolate + Ammonia (R04125, EC 2.1.2.10). Catalysed by glycine cleavage system T protein (aminomethyltransferase): CCR75_009249 (94352962).
Step 3: Dihydrolipoylprotein => Lipoylprotein. Dihydrolipoylprotein + NAD+ <=> Lipoylprotein + NADH + H+ (R03815, EC 1.8.1.4). Catalysed by dihydrolipoyl dehydrogenase: CCR75_000035 (94343814).
Step 4: From the substrate of step 2: Glycine + Tetrahydrofolate => Ammonia + 5,10-Methylenetetrahydrofolate. Glycine + Tetrahydrofolate + NAD+ <=> 5,10-Methylenetetrahydrofolate + Ammonia + CO2 + NADH + H+ (R01221, EC 1.4.1.27). Catalysed by glycine cleavage system P protein (glycine dehydrogenase): CCR75_006968; dihydrolipoyl dehydrogenase: CCR75_000035; glycine cleavage system T protein (aminomethyltransferase): CCR75_009249.

Citrate cycle, first carbon oxidation, oxaloacetate => 2-oxoglutarate (module M00010, complete in this genome)
Step 1: Oxaloacetate + Acetyl-CoA <=> Citrate. Reaction R00351 (CCR75_004496), as in step 1 of module M00012.
Step 2: Citrate => Isocitrate. Reaction R01325 (CCR75_009210), as in step 2 of module M00012. Then: Reaction R01900 (CCR75_009210), as in step 3 of module M00012. Alternatively: Citrate <=> Isocitrate (R01324, EC 4.2.1.3). Catalysed by aconitate hydratase: CCR75_009210.
Step 3: Isocitrate => 2-Oxoglutarate. Isocitrate + NADP+ <=> Oxalosuccinate + NADPH + H+ (R01899, EC 1.1.1.42). Catalysed by isocitrate dehydrogenase: CCR75_007256 (94350988), CCR75_007258 (94350990), CCR75_008307 (94352032). Then: Oxalosuccinate <=> 2-Oxoglutarate + CO2 (R00268, EC 1.1.1.42). Catalysed by isocitrate dehydrogenase: CCR75_007256, CCR75_007258, CCR75_008307. Alternatively: Isocitrate + NADP+ <=> 2-Oxoglutarate + CO2 + NADPH + H+ (R00267, EC 1.1.1.42). Catalysed by isocitrate dehydrogenase: CCR75_007256, CCR75_007258, CCR75_008307.

Pentose phosphate pathway (Pentose phosphate cycle) (module M00004, partly present)
Step 1: beta-D-Glucose 6-phosphate => D-Glucono-1,5-lactone 6-phosphate. beta-D-Glucose 6-phosphate + NADP+ <=> D-Glucono-1,5-lactone 6-phosphate + NADPH + H+ (R02736, EC 1.1.1.363, 1.1.1.49). Catalysed by glucose-6-phosphate 1-dehydrogenase: CCR75_008647 (94352368), CCR75_008648 (94352369). Alternatively: beta-D-Glucose 6-phosphate + NAD+ <=> D-Glucono-1,5-lactone 6-phosphate + NADH + H+ (R10907, EC 1.1.1.363). Catalysed by glucose-6-phosphate 1-dehydrogenase: CCR75_008647, CCR75_008648.
Step 2: D-Glucono-1,5-lactone 6-phosphate => 6-Phospho-D-gluconate. Reaction R02035.
Step 3: 6-Phospho-D-gluconate => D-Ribulose 5-phosphate. 6-Phospho-D-gluconate + NADP+ <=> D-Ribulose 5-phosphate + CO2 + NADPH + H+ (R01528, EC 1.1.1.44). Catalysed by 6-phosphogluconate dehydrogenase: CCR75_004492 (94348249). Alternatively: 6-Phospho-D-gluconate + NAD+ <=> D-Ribulose 5-phosphate + CO2 + NADH + H+ (R10221, EC 1.1.1.343). Catalysed by 6-phosphogluconate dehydrogenase: CCR75_004492.
Step 4: D-Ribulose 5-phosphate <=> D-Xylulose 5-phosphate. Reaction R01529 (CCR75_003086), as in step 4 of module M00007.
Step 5: From the product of step 3: D-Ribulose 5-phosphate <=> D-Ribose 5-phosphate. Reaction R01056 (CCR75_003094), as in step 5 of module M00007.
Step 6: D-Ribose 5-phosphate + D-Xylulose 5-phosphate <=> Sedoheptulose 7-phosphate + D-Glyceraldehyde 3-phosphate. Reaction R01641 (CCR75_001176), as in step 3 of module M00007.
Step 7: Sedoheptulose 7-phosphate + D-Glyceraldehyde 3-phosphate <=> D-Erythrose 4-phosphate + D-Fructose 6-phosphate. Reaction R08575 (CCR75_001222), as in step 2 of module M00007.
Step 8: D-Erythrose 4-phosphate + D-Xylulose 5-phosphate <=> D-Fructose 6-phosphate + D-Glyceraldehyde 3-phosphate. Reaction R01067 (CCR75_001176), as in step 1 of module M00007.
Step 9: D-Fructose 6-phosphate <=> alpha-D-Glucose 6-phosphate. alpha-D-Glucose 6-phosphate <=> D-Fructose 6-phosphate (R13199, EC 5.3.1.9). Catalysed by glucose-6-phosphate isomerase: CCR75_003235 (94347003).
Step 10: alpha-D-Glucose 6-phosphate <=> beta-D-Glucose 6-phosphate (R02739, EC 5.3.1.9). Catalysed by glucose-6-phosphate isomerase: CCR75_003235.

Citrate cycle (TCA cycle, Krebs cycle) (module M00009, partly present)
Step 1: Acetyl-CoA + Oxaloacetate <=> Citrate. Reaction R00351 (CCR75_004496), as in step 1 of module M00012.
Step 2: Citrate => Isocitrate. Reaction R01325 (CCR75_009210), as in step 2 of module M00012. Then: Reaction R01900 (CCR75_009210), as in step 3 of module M00012. Alternatively: Reaction R01324 (CCR75_009210), as in step 2 of module M00010.
Step 3: Isocitrate => 2-Oxoglutarate. Reaction R01899 (CCR75_007256, CCR75_007258, CCR75_008307), as in step 3 of module M00010. Then: Reaction R00268 (CCR75_007256, CCR75_007258, CCR75_008307), as in step 3 of module M00010. Alternatively: Reaction R00267 (CCR75_007256, CCR75_007258, CCR75_008307), as in step 3 of module M00010.
Step 4: 2-Oxoglutarate + Enzyme N6-(lipoyl)lysine => [Dihydrolipoyllysine-residue succinyltransferase] S-succinyldihydrolipoyllysine. Reaction R00621 then R03316 or R01700.
Step 5: [Dihydrolipoyllysine-residue succinyltransferase] S-succinyldihydrolipoyllysine => Succinyl-CoA + Enzyme N6-(dihydrolipoyl)lysine. Reaction R02570.
Step 6: Enzyme N6-(dihydrolipoyl)lysine => Enzyme N6-(lipoyl)lysine. Enzyme N6-(dihydrolipoyl)lysine + NAD+ <=> Enzyme N6-(lipoyl)lysine + NADH + H+ (R07618, EC 1.8.1.4). Catalysed by dihydrolipoyl dehydrogenase: CCR75_000035.
Step 7: Succinyl-CoA <=> Succinate. GTP + Succinate + CoA <=> GDP + Orthophosphate + Succinyl-CoA (R00432, EC 6.2.1.4). Catalysed by succinyl-CoA synthetase alpha subunit: CCR75_004509 (94348266); succinyl-CoA synthetase beta subunit: CCR75_006197 (94349939). Alternatively: ITP + Succinate + CoA <=> IDP + Orthophosphate + Succinyl-CoA (R00727, EC 6.2.1.4). Catalysed by succinyl-CoA synthetase alpha subunit: CCR75_004509; succinyl-CoA synthetase beta subunit: CCR75_006197.
Step 8: Succinate <=> Fumarate. Quinone + Succinate <=> Hydroquinone + Fumarate (R02164, EC 1.3.5.1). Catalysed by succinate dehydrogenase (ubiquinone) iron-sulfur subunit: CCR75_002049 (94345820), CCR75_002050 (94345821).
Step 9: Fumarate <=> (S)-Malate. (S)-Malate <=> Fumarate + H2O (R01082, EC 4.2.1.2). Catalysed by fumarate hydratase, class II: CCR75_001008 (94344784).
Step 10: (S)-Malate <=> Oxaloacetate. Reaction R00342 (CCR75_003830, CCR75_009452), as in step 6 of module M00012.

Reductive pentose phosphate cycle (Calvin cycle) (module M00165, partly present)
Step 1: CO2 + D-Ribulose 1,5-bisphosphate => 3-Phospho-D-glycerate. Reaction R00024.
Step 2: 3-Phospho-D-glycerate <=> 3-Phospho-D-glyceroyl phosphate. ATP + 3-Phospho-D-glycerate <=> ADP + 3-Phospho-D-glyceroyl phosphate (R01512, EC 2.7.2.3). Catalysed by phosphoglycerate kinase: CCR75_008797 (94352517).
Step 3: 3-Phospho-D-glyceroyl phosphate <=> D-Glyceraldehyde 3-phosphate. D-Glyceraldehyde 3-phosphate + Orthophosphate + NAD+ <=> 3-Phospho-D-glyceroyl phosphate + NADH + H+ (R01061, EC 1.2.1.12). Catalysed by glyceraldehyde 3-phosphate dehydrogenase (phosphorylating): CCR75_006734 (94350473), CCR75_007206 (94350940).
Step 4: D-Glyceraldehyde 3-phosphate <=> Glycerone phosphate. Reaction R01015.
Step 5: D-Glyceraldehyde 3-phosphate + Glycerone phosphate <=> D-Fructose 1,6-bisphosphate. Reaction R01068.
Step 6: D-Fructose 1,6-bisphosphate => D-Fructose 6-phosphate. D-Fructose 1,6-bisphosphate + H2O <=> D-Fructose 6-phosphate + Orthophosphate (R00762, EC 3.1.3.11). Catalysed by fructose-1,6-bisphosphatase I: CCR75_009552 (94353262).
Step 7: D-Fructose 6-phosphate + D-Glyceraldehyde 3-phosphate <=> D-Erythrose 4-phosphate + D-Xylulose 5-phosphate. Reaction R01067 (CCR75_001176), as in step 1 of module M00007.
Step 8: D-Erythrose 4-phosphate + Glycerone phosphate => Sedoheptulose 1,7-bisphosphate. Reaction R01829.
Step 9: From the product of step 7: D-Erythrose 4-phosphate + D-Fructose 6-phosphate <=> Sedoheptulose 7-phosphate + D-Glyceraldehyde 3-phosphate. Reaction R08575 (CCR75_001222), as in step 2 of module M00007.
Step 10: From the product of step 8: Sedoheptulose 1,7-bisphosphate => Sedoheptulose 7-phosphate. Reaction R01845.
Step 11: Sedoheptulose 7-phosphate + D-Glyceraldehyde 3-phosphate <=> D-Ribose 5-phosphate + D-Xylulose 5-phosphate. Reaction R01641 (CCR75_001176), as in step 3 of module M00007.
Step 12: D-Ribose 5-phosphate <=> D-Ribulose 5-phosphate. Reaction R01056 (CCR75_003094), as in step 5 of module M00007.
Step 13: From the product of step 11: D-Xylulose 5-phosphate <=> D-Ribulose 5-phosphate. Reaction R01529 (CCR75_003086), as in step 4 of module M00007.
Step 14: D-Ribulose 5-phosphate => D-Ribulose 1,5-bisphosphate. Reaction R01523.

Glycolysis (Embden-Meyerhof pathway), glucose => pyruvate (module M00001, partly present)
Step 1: alpha-D-Glucose => alpha-D-Glucose 6-phosphate. Reaction R01786 or R02189 or R09085.
Step 2: alpha-D-Glucose 6-phosphate <=> D-Fructose 6-phosphate. Reaction R13199 (CCR75_003235), as in step 9 of module M00004.
Step 3: D-Fructose 6-phosphate => D-Fructose 1,6-bisphosphate. ATP + D-Fructose 6-phosphate <=> ADP + D-Fructose 1,6-bisphosphate (R00756, EC 2.7.1.11). Catalysed by 6-phosphofructokinase 1: CCR75_006053 (94349796).
Step 4: D-Fructose 1,6-bisphosphate <=> Glycerone phosphate + D-Glyceraldehyde 3-phosphate. Reaction R01068.
Step 5: Glycerone phosphate <=> D-Glyceraldehyde 3-phosphate. Reaction R01015.
Step 6: D-Glyceraldehyde 3-phosphate <=> 3-Phospho-D-glyceroyl phosphate. Reaction R01061 (CCR75_006734, CCR75_007206), as in step 3 of module M00165.
Step 7: 3-Phospho-D-glyceroyl phosphate <=> 3-Phospho-D-glycerate. Reaction R01512 (CCR75_008797), as in step 2 of module M00165.
Step 8: 3-Phospho-D-glycerate <=> 2-Phospho-D-glycerate. 2-Phospho-D-glycerate <=> 3-Phospho-D-glycerate (R01518, EC 5.4.2.11). Catalysed by 2,3-bisphosphoglycerate-dependent phosphoglycerate mutase: CCR75_005069 (94348824), CCR75_005952 (94349697).
Step 9: 2-Phospho-D-glycerate <=> Phosphoenolpyruvate. 2-Phospho-D-glycerate <=> Phosphoenolpyruvate + H2O (R00658, EC 4.2.1.11). Catalysed by enolase 1/2/3: CCR75_003644 (94347409), CCR75_006826 (94350564).
Step 10: Phosphoenolpyruvate => Pyruvate. ATP + Pyruvate <=> ADP + Phosphoenolpyruvate (R00200, EC 2.7.1.40). Catalysed by pyruvate kinase: CCR75_001821 (94345593), CCR75_001823 (94345595), CCR75_005070 (94348825).

Photorespiration (module M00532, partly present)
Step 1: D-Ribulose 1,5-bisphosphate => 2-Phosphoglycolate + 3-Phospho-D-glycerate. Reaction R03140.
Step 2: 2-Phosphoglycolate => Glycolate. Reaction R01334.
Step 3: Glycolate + Oxygen <=> Glyoxylate + Hydrogen peroxide (R00475, EC 1.1.3.15). Catalysed by (S)-2-hydroxy-acid oxidase: CCR75_000275 (94344054).
Step 4: Hydrogen peroxide => Oxygen. Reaction R00009.
Step 5: From the product of step 3: Glyoxylate + L-Glutamate => 2-Oxoglutarate + Glycine. Glycine + 2-Oxoglutarate <=> Glyoxylate + L-Glutamate (R00372, EC 2.6.1.44). Catalysed by alanine-glyoxylate transaminase / serine-glyoxylate transaminase / serine-pyruvate transaminase: CCR75_003826 (94347590).
Alternative to step 5: Glyoxylate => Glycine. L-Alanine + Glyoxylate <=> Pyruvate + Glycine (R00369, EC 2.6.1.44). Catalysed by alanine-glyoxylate transaminase / serine-glyoxylate transaminase / serine-pyruvate transaminase: CCR75_003826.
Step 6: Glycine => L-Serine. 5,10-Methylenetetrahydrofolate + Glycine + H2O <=> Tetrahydrofolate + L-Serine (R00945, EC 2.1.2.1). Catalysed by glycine hydroxymethyltransferase: CCR75_000798 (94344575), CCR75_001301 (94345076).
Step 7: L-Serine + Glyoxylate <=> Hydroxypyruvate + Glycine (R00588, EC 2.6.1.45). Catalysed by alanine-glyoxylate transaminase / serine-glyoxylate transaminase / serine-pyruvate transaminase: CCR75_003826.
Step 8: Hydroxypyruvate => D-Glycerate. Reaction R01388 or R01392.
Step 9: D-Glycerate => 3-Phospho-D-glycerate. ATP + D-Glycerate <=> ADP + 3-Phospho-D-glycerate (R01514, EC 2.7.1.31). Catalysed by D-glycerate 3-kinase: CCR75_000505 (94344283).
Step 10: From the product of step 7: Glycine => Ammonia. Reaction R01221 (CCR75_006968, CCR75_000035, CCR75_009249), as in step 4 of module M00621.

Further reactions
Propanoyl-CoA => (S)-Methylmalonyl-CoA. ATP + Propanoyl-CoA + HCO3- <=> ADP + Orthophosphate + (S)-Methylmalonyl-CoA (R01859, EC 6.4.1.3). Catalysed by propionyl-CoA carboxylase alpha subunit: CCR75_006193 (94349935); propionyl-CoA carboxylase beta subunit: CCR75_001141 (94344917), CCR75_001144 (94344920).
Pyruvate => Oxaloacetate. ATP + Pyruvate + HCO3- <=> ADP + Orthophosphate + Oxaloacetate (R00344, EC 6.4.1.1). Catalysed by pyruvate carboxylase: CCR75_000788 (94344565).
Oxaloacetate <=> L-Aspartate. L-Aspartate + 2-Oxoglutarate <=> Oxaloacetate + L-Glutamate (R00355, EC 2.6.1.1). Catalysed by aspartate aminotransferase, mitochondrial: CCR75_000477 (94344255).
Acetate => Acetyl-CoA. ATP + Acetate + CoA <=> AMP + Diphosphate + Acetyl-CoA (R00235, EC 6.2.1.1). Catalysed by acetyl-CoA synthetase: CCR75_005431 (94349183).
Propanoyl-CoA => Propenoyl-CoA. Electron-transferring flavoprotein + Propanoyl-CoA <=> Reduced electron-transferring flavoprotein + Propenoyl-CoA (R04432, EC 1.3.8.1). Catalysed by butyryl-CoA dehydrogenase: CCR75_004676 (94348433).
Propanoyl-CoA => Propenoyl-CoA. Propanoyl-CoA + Oxygen <=> Propenoyl-CoA + Hydrogen peroxide (R12356, EC 1.3.3.6). Catalysed by acyl-CoA oxidase: CCR75_004642 (94348399).
3-Hydroxypropionyl-CoA => 3-Hydroxypropanoate. 3-Hydroxypropanoate + CoA <=> 3-Hydroxypropionyl-CoA + H2O (R03158, EC 3.1.2.4). Catalysed by 3-hydroxyisobutyryl-CoA hydrolase: CCR75_001151 (94344927).
O-Acetyl-L-serine + Hydrogen sulfide => L-Cysteine. O-Acetyl-L-serine + Hydrogen sulfide <=> L-Cysteine + Acetate (R00897, EC 2.5.1.47). Catalysed by cysteine synthase: CCR75_006845 (94350583).
D-Ribose 5-phosphate <=> 5-Phospho-alpha-D-ribose 1-diphosphate. ATP + D-Ribose 5-phosphate <=> AMP + 5-Phospho-alpha-D-ribose 1-diphosphate (R01049, EC 2.7.6.1). Catalysed by ribose-phosphate pyrophosphokinase: CCR75_002890 (94346658).
Pyruvate => Acetyl-CoA. Pyruvate + CoA + NAD+ <=> Acetyl-CoA + CO2 + NADH + H+ (R00209, EC 1.2.1.104). Catalysed by pyruvate dehydrogenase E1 component subunit alpha: CCR75_001683 (94345455); pyruvate dehydrogenase E1 component subunit beta: CCR75_006677 (94350416); dihydrolipoyl dehydrogenase: CCR75_000035.
Butanoyl-CoA => Crotonoyl-CoA. Butanoyl-CoA + FAD <=> FADH2 + Crotonoyl-CoA (R01175, EC 1.3.3.6, 1.3.8.1). Catalysed by acyl-CoA oxidase: CCR75_004642; butyryl-CoA dehydrogenase: CCR75_004676.
2-Oxoglutarate => Succinyl-CoA. 2-Oxoglutarate + CoA + NAD+ <=> Succinyl-CoA + CO2 + NADH + H+ (R08549, EC 1.2.1.105). Catalysed by dihydrolipoyl dehydrogenase: CCR75_000035.
alpha-D-Glucose 6-phosphate <=> beta-D-Fructose 6-phosphate (R02740, EC 5.3.1.9). Catalysed by glucose-6-phosphate isomerase: CCR75_003235.
L-Serine => Ammonia + Pyruvate. L-Serine <=> Pyruvate + Ammonia (R00220, EC 4.3.1.19). Catalysed by threonine dehydratase: CCR75_000023 (94343802).
Ammonia => Carbamoyl phosphate. 2 ATP + Ammonia + CO2 + H2O <=> 2 ADP + Orthophosphate + Carbamoyl phosphate (R00149, EC 6.3.4.16). Catalysed by carbamoyl-phosphate synthase (ammonia): CCR75_008868 (94352586).
Formaldehyde => Formate. S-Formylglutathione + H2O <=> Formate + Glutathione (R00527, EC 3.1.2.12). Catalysed by S-formylglutathione hydrolase: CCR75_006124 (94349867).
Formaldehyde => Formate. S-(Hydroxymethyl)glutathione + NAD+ <=> S-Formylglutathione + NADH + H+ (R06983, EC 1.1.1.284). Catalysed by S-(hydroxymethyl)glutathione dehydrogenase / alcohol dehydrogenase: CCR75_003613 (94347378).

Modules complete in this genome
Citrate cycle, first carbon oxidation, oxaloacetate => 2-oxoglutarate (M00010)
Glyoxylate cycle (M00012)
PRPP biosynthesis, ribose-5P => PRPP (M00005)
Pentose phosphate pathway, non-oxidative phase, fructose-6P => ribose-5P (M00007)
Glycine cleavage system (M00621)
